Pathway: Biosynthesis of cofactors - Acinetobacter vivianii (part 2 of 2)
KEGG pathway aviv01240
Organism: Acinetobacter vivianii (Prokaryotes > Bacteria > other Gammaproteobacteria > Acinetobacter)
Genes are placed on KEGG's reference pathway by orthology. The organism may not use every step.

Ubiquinone biosynthesis, prokaryotes, chorismate (+ polyprenyl-PP) => ubiquinol (module M00117, partly present)
5. 2-Polyprenyl-6-hydroxyphenol => 2-Polyprenyl-6-methoxyphenol. 2-Polyprenyl-6-hydroxyphenol + S-Adenosyl-L-methionine <=> 2-Polyprenyl-6-methoxyphenol + S-Adenosyl-L-homocysteine (R08769, EC 2.1.1.222). Catalysed by 2-polyprenyl-6-hydroxyphenyl methylase / 3-demethylubiquinone-9 3-methyltransferase: ubiG (LF296_18175).
6. 2-Polyprenyl-6-methoxyphenol => 2-Methoxy-6-all-trans-polyprenyl-1,4-benzoquinol. 2-Polyprenyl-6-methoxyphenol + Oxygen <=> 2-Methoxy-6-all-trans-polyprenyl-1,4-benzoquinol + H2O (R12658, EC 1.14.13.-). Catalysed by 2-octaprenyl-6-methoxyphenol hydroxylase: ubiH (LF296_13380).
7. 2-Methoxy-6-all-trans-polyprenyl-1,4-benzoquinol => 5-Methoxy-2-methyl-3-(all-trans-polyprenyl)benzene-1,4-diol. S-Adenosyl-L-methionine + 2-Methoxy-6-all-trans-polyprenyl-1,4-benzoquinol <=> S-Adenosyl-L-homocysteine + 5-Methoxy-2-methyl-3-(all-trans-polyprenyl)benzene-1,4-diol (R09737, EC 2.1.1.201). Catalysed by demethylmenaquinone methyltransferase / 2-methoxy-6-polyprenyl-1,4-benzoquinol methylase: ubiE (LF296_16650).
8. 5-Methoxy-2-methyl-3-(all-trans-polyprenyl)benzene-1,4-diol => 3-Demethylubiquinol. 5-Methoxy-2-methyl-3-(all-trans-polyprenyl)benzene-1,4-diol + Reduced acceptor + Oxygen <=> 3-Demethylubiquinol + Acceptor + H2O (R12067, EC 1.14.99.60). Catalysed by 3-demethoxyubiquinol 3-hydroxylase: coq7 (LF296_10160).
9. 3-Demethylubiquinol => Ubiquinol. S-Adenosyl-L-methionine + 3-Demethylubiquinol <=> S-Adenosyl-L-homocysteine + Ubiquinol (R12657, EC 2.1.1.64). Catalysed by 2-polyprenyl-6-hydroxyphenyl methylase / 3-demethylubiquinone-9 3-methyltransferase: ubiG.

Cobalamin biosynthesis, cobyrinate a,c-diamide => cobalamin (module M00122, partly present)
1. Cob(II)yrinate a,c diamide => Adenosyl cobyrinate a,c diamide. 2 ATP + 2 Cob(II)yrinate a,c diamide + [Reduced NADPH---hemoprotein reductase] <=> 2 Triphosphate + 2 Adenosyl cobyrinate a,c diamide + [Oxidized NADPH---hemoprotein reductase] (R12184, EC 2.5.1.17). Catalysed by cob(I)alamin adenosyltransferase: LF296_15390.
2. Adenosyl cobyrinate a,c diamide => Adenosyl cobyrinate hexaamide. Reaction R05225. No gene is listed for this step.
3. Adenosyl cobyrinate hexaamide => Adenosyl cobinamide. Reaction R07302. No gene is listed for this step.
4. Adenosyl cobinamide => Adenosyl cobinamide phosphate. Adenosyl cobinamide + ATP <=> Adenosyl cobinamide phosphate + ADP (R05221, EC 2.7.1.156). Catalysed by adenosylcobinamide kinase / adenosylcobinamide-phosphate guanylyltransferase: cobU (LF296_08420). Alternatively: Adenosyl cobinamide + GTP <=> Adenosyl cobinamide phosphate + GDP (R06558, EC 2.7.1.156). Catalysed by adenosylcobinamide kinase / adenosylcobinamide-phosphate guanylyltransferase: cobU.
5. Adenosyl cobinamide phosphate => Adenosine-GDP-cobinamide. Adenosyl cobinamide phosphate + GTP <=> Adenosine-GDP-cobinamide + Diphosphate (R05222, EC 2.7.7.62). Catalysed by adenosylcobinamide kinase / adenosylcobinamide-phosphate guanylyltransferase: cobU.
6. New starting compound: Dimethylbenzimidazole => N1-(5-Phospho-alpha-D-ribosyl)-5,6-dimethylbenzimidazole. Nicotinate D-ribonucleotide + Dimethylbenzimidazole <=> Nicotinate + N1-(5-Phospho-alpha-D-ribosyl)-5,6-dimethylbenzimidazole + H+ (R04148, EC 2.4.2.21). Catalysed by nicotinate-nucleotide--dimethylbenzimidazole phosphoribosyltransferase: cobT (LF296_08425).
7. N1-(5-Phospho-alpha-D-ribosyl)-5,6-dimethylbenzimidazole => alpha-Ribazole. N1-(5-Phospho-alpha-D-ribosyl)-5,6-dimethylbenzimidazole + H2O <=> alpha-Ribazole + Orthophosphate (R04594, EC 3.1.3.73). Catalysed by alpha-ribazole phosphatase: LF296_08430.
8. Adenosine-GDP-cobinamide + alpha-Ribazole => Cobamide coenzyme. Cobamide coenzyme + GMP <=> Adenosine-GDP-cobinamide + alpha-Ribazole (R05223, EC 2.7.8.26). Catalysed by adenosylcobinamide-GDP ribazoletransferase: LF296_08440.

De novo pyrimidine biosynthesis, glutamine (+ PRPP) => UMP (module M00051, partly present)
1. L-Glutamine => Carbamoyl phosphate. 2 ATP + L-Glutamine + HCO3- + H2O <=> 2 ADP + Orthophosphate + L-Glutamate + Carbamoyl phosphate (R00575, EC 6.3.5.5). Catalysed by carbamoyl-phosphate synthase large subunit: carB (LF296_14245); carbamoyl-phosphate synthase small subunit: carA (LF296_14240).
2. Carbamoyl phosphate => N-Carbamoyl-L-aspartate. Carbamoyl phosphate + L-Aspartate <=> Orthophosphate + N-Carbamoyl-L-aspartate (R01397, EC 2.1.3.2). Catalysed by aspartate carbamoyltransferase catalytic subunit: LF296_10485.
3. N-Carbamoyl-L-aspartate => (S)-Dihydroorotate. (S)-Dihydroorotate + H2O <=> N-Carbamoyl-L-aspartate (R01993, EC 3.5.2.3). Catalysed by dihydroorotase: LF296_10480, pyrC (LF296_13265).
4. (S)-Dihydroorotate => Orotate. (S)-Dihydroorotate + Quinone <=> Orotate + Hydroquinone (R01868, EC 1.3.5.2). Catalysed by dihydroorotate dehydrogenase: LF296_07030.
5. Orotate + 5-Phospho-alpha-D-ribose 1-diphosphate => Orotidine 5'-phosphate. Orotidine 5'-phosphate + Diphosphate <=> Orotate + 5-Phospho-alpha-D-ribose 1-diphosphate (R01870, EC 2.4.2.10). Catalysed by orotate phosphoribosyltransferase: pyrE (LF296_00665).
6. Orotidine 5'-phosphate => UMP. Orotidine 5'-phosphate <=> UMP + CO2 (R00965, EC 4.1.1.23). Catalysed by orotidine-5'-phosphate decarboxylase: pyrF (LF296_09685).

NAD biosynthesis, aspartate => quinolinate => NAD (module M00115, partly present)
1. L-Aspartate => Iminoaspartate. L-Aspartate + Oxygen <=> Iminoaspartate + Hydrogen peroxide (R00481, EC 1.4.3.16). Catalysed by L-aspartate oxidase: nadB (LF296_06195). Alternatively: L-Aspartate + NAD+ <=> Iminoaspartate + NADH + H+ (R07410, EC 1.4.1.21). Catalysed by aspartate dehydrogenase: LF296_11000. Alternatively: L-Aspartate + NADP+ <=> Iminoaspartate + NADPH + H+ (R07407, EC 1.4.1.21). Catalysed by aspartate dehydrogenase: LF296_11000.
2. Iminoaspartate => Quinolinate. Quinolinate + 2 H2O + Orthophosphate <=> Iminoaspartate + Glycerone phosphate (R04292, EC 2.5.1.72). Catalysed by quinolinate synthase: nadA (LF296_03835).
3. Quinolinate => Nicotinate D-ribonucleotide. Nicotinate D-ribonucleotide + Diphosphate + CO2 <=> Quinolinate + 5-Phospho-alpha-D-ribose 1-diphosphate (R03348, EC 2.4.2.19). Catalysed by nicotinate-nucleotide pyrophosphorylase (carboxylating): nadC (LF296_18130).
4. Nicotinate D-ribonucleotide => Deamino-NAD+. Reaction R03005. No gene is listed for this step.
5. Deamino-NAD+ => NAD+. ATP + Deamino-NAD+ + L-Glutamine + H2O <=> AMP + Diphosphate + NAD+ + L-Glutamate (R00257, EC 6.3.5.1). Catalysed by NAD+ synthase (glutamine-hydrolysing): LF296_04630.

Pyridoxal phosphate biosynthesis, erythrose-4P => pyridoxal-P (module M00124, partly present)
1. D-Erythrose 4-phosphate <=> 4-Phospho-D-erythronate. Reaction R01825. No gene is listed for this step.
2. 4-Phospho-D-erythronate <=> 2-Oxo-3-hydroxy-4-phosphobutanoate. 4-Phospho-D-erythronate + NAD+ <=> 2-Oxo-3-hydroxy-4-phosphobutanoate + NADH + H+ (R04210, EC 1.1.1.290). Catalysed by erythronate-4-phosphate dehydrogenase: LF296_13955.
3. 2-Oxo-3-hydroxy-4-phosphobutanoate <=> O-Phospho-4-hydroxy-L-threonine. O-Phospho-4-hydroxy-L-threonine + 2-Oxoglutarate <=> 2-Oxo-3-hydroxy-4-phosphobutanoate + L-Glutamate (R05085, EC 2.6.1.52). Catalysed by phosphoserine aminotransferase: serC (LF296_05880).
4. O-Phospho-4-hydroxy-L-threonine => 2-Amino-3-oxo-4-phosphonooxybutyrate. O-Phospho-4-hydroxy-L-threonine + NAD+ <=> 2-Amino-3-oxo-4-phosphonooxybutyrate + NADH + H+ (R05681, EC 1.1.1.262). Catalysed by 4-hydroxythreonine-4-phosphate dehydrogenase: pdxA (LF296_15800).
5. 2-Amino-3-oxo-4-phosphonooxybutyrate => 3-Amino-2-oxopropyl phosphate. 2-Amino-3-oxo-4-phosphonooxybutyrate <=> 3-Amino-2-oxopropyl phosphate + CO2 (R07406, EC 1.1.1.262). Catalysed by 4-hydroxythreonine-4-phosphate dehydrogenase: pdxA.
6. 3-Amino-2-oxopropyl phosphate => Pyridoxine phosphate. 3-Amino-2-oxopropyl phosphate + 1-Deoxy-D-xylulose 5-phosphate <=> Pyridoxine phosphate + Orthophosphate + 2 H2O (R05838, EC 2.6.99.2). Catalysed by pyridoxine 5-phosphate synthase: pdxJ (LF296_06245).
7. Pyridoxine phosphate => Pyridoxal phosphate. Pyridoxine phosphate + Oxygen <=> Hydrogen peroxide + Pyridoxal phosphate (R00278, EC 1.4.3.5). Catalysed by pyridoxamine 5'-phosphate oxidase: pdxH (LF296_00825).

Thiamine biosynthesis, prokaryotes, AIR (+ DXP/glycine) => TMP/TPP (module M00895, partly present)
1. Sulfur-carrier protein => Adenylyl-[sulfur-carrier protein]. Reaction R07459. No gene is listed for this step.
2. Adenylyl-[sulfur-carrier protein] => Thiocarboxy-[sulfur-carrier protein]. Reaction R07461. No gene is listed for this step.
3. New starting compound: Glycine => Iminoglycine. Glycine + Oxygen <=> Iminoglycine + Hydrogen peroxide (R07463, EC 1.4.3.19). Catalysed by glycine oxidase: thiO (LF296_04875).
4. 1-Deoxy-D-xylulose 5-phosphate + Iminoglycine + Thiocarboxy-[sulfur-carrier protein] => 2-[(2R,5Z)-2-Carboxy-4-methylthiazol-5(2H)-ylidene]ethyl phosphate. 1-Deoxy-D-xylulose 5-phosphate + Iminoglycine + Thiocarboxy-[sulfur-carrier protein] <=> 2-[(2R,5Z)-2-Carboxy-4-methylthiazol-5(2H)-ylidene]ethyl phosphate + Sulfur-carrier protein + 2 H2O (R10247, EC 2.8.1.10). Catalysed by thiazole synthase: LF296_09890.
5. 2-[(2R,5Z)-2-Carboxy-4-methylthiazol-5(2H)-ylidene]ethyl phosphate => 2-(2-Carboxy-4-methylthiazol-5-yl)ethyl phosphate. Reaction R09977. No gene is listed for this step.
6. New starting compound: Aminoimidazole ribotide => 4-Amino-2-methyl-5-(phosphooxymethyl)pyrimidine. Aminoimidazole ribotide + S-Adenosyl-L-methionine <=> 4-Amino-2-methyl-5-(phosphooxymethyl)pyrimidine + 5'-Deoxyadenosine + L-Methionine + Formate + CO (R03472, EC 4.1.99.17). Catalysed by phosphomethylpyrimidine synthase: thiC (LF296_17130).
7. 4-Amino-2-methyl-5-(phosphooxymethyl)pyrimidine => 4-Amino-5-hydroxymethyl-2-methylpyrimidine diphosphate. ATP + 4-Amino-2-methyl-5-(phosphooxymethyl)pyrimidine <=> ADP + 4-Amino-5-hydroxymethyl-2-methylpyrimidine diphosphate (R04509, EC 2.7.4.7). Catalysed by hydroxymethylpyrimidine/phosphomethylpyrimidine kinase: LF296_04470.
8. 4-Amino-5-hydroxymethyl-2-methylpyrimidine diphosphate + 2-(2-Carboxy-4-methylthiazol-5-yl)ethyl phosphate => Thiamin monophosphate. 4-Amino-5-hydroxymethyl-2-methylpyrimidine diphosphate + 2-(2-Carboxy-4-methylthiazol-5-yl)ethyl phosphate <=> Thiamin monophosphate + Diphosphate + CO2 (R10712, EC 2.5.1.3). Catalysed by thiamine-phosphate pyrophosphorylase: thiE (LF296_13665).
9. Thiamin monophosphate => Thiamin diphosphate. ATP + Thiamin monophosphate <=> ADP + Thiamin diphosphate (R00617, EC 2.7.4.16). Catalysed by thiamine-monophosphate kinase: thiL (LF296_00360).

C1-unit interconversion, prokaryotes (module M00140, partly present)
1. Tetrahydrofolate => 5,10-Methylenetetrahydrofolate. 5,10-Methylenetetrahydrofolate + Glycine + H2O <=> Tetrahydrofolate + L-Serine (R00945, EC 2.1.2.1). Catalysed by glycine hydroxymethyltransferase: LF296_10260.
2. 5,10-Methylenetetrahydrofolate <=> 5,10-Methenyltetrahydrofolate. 5,10-Methylenetetrahydrofolate + NADP+ <=> 5,10-Methenyltetrahydrofolate + NADPH (R01220, EC 1.5.1.5). Catalysed by methylenetetrahydrofolate dehydrogenase (NADP+) / methenyltetrahydrofolate cyclohydrolase: folD (LF296_14025).
3. 5,10-Methenyltetrahydrofolate <=> 10-Formyltetrahydrofolate. 5,10-Methenyltetrahydrofolate + H2O <=> 10-Formyltetrahydrofolate + H+ (R01655, EC 3.5.4.9). Catalysed by methylenetetrahydrofolate dehydrogenase (NADP+) / methenyltetrahydrofolate cyclohydrolase: folD.
4. 10-Formyltetrahydrofolate => Tetrahydrofolate. Reaction R00943. No gene is listed for this step.

Further reactions
Demethylmenaquinol => Menaquinol. Demethylmenaquinol + S-Adenosyl-L-methionine <=> Menaquinol + S-Adenosyl-L-homocysteine (R09736, EC 2.1.1.163). Catalysed by demethylmenaquinone methyltransferase / 2-methoxy-6-polyprenyl-1,4-benzoquinol methylase: ubiE.
Coproporphyrin III => Fe-coproporphyrin III. Fe-coproporphyrin III + 2 H+ <=> Coproporphyrin III + Fe2+ (R11329, EC 4.99.1.9). Catalysed by protoporphyrin/coproporphyrin ferrochelatase: hemH.
D-Glucose 1-phosphate => UDP-glucose. UTP + D-Glucose 1-phosphate <=> Diphosphate + UDP-glucose (R00289, EC 2.7.7.9). Catalysed by UTP--glucose-1-phosphate uridylyltransferase: galU (LF296_18000).
UDP-glucose => UDP-glucuronate. UDP-glucose + H2O + 2 NAD+ <=> UDP-glucuronate + 2 NADH + 2 H+ (R00286, EC 1.1.1.22). Catalysed by UDPglucose 6-dehydrogenase: LF296_15550, LF296_17995.
Thiamin monophosphate => Thiamine. Thiamin monophosphate + H2O <=> Thiamine + Orthophosphate (R02135, EC 3.1.3.1). Catalysed by alkaline phosphatase: LF296_02360, LF296_02365.
GTP => (8S)-3',8-Cyclo-7,8-dihydroguanosine 5'-triphosphate. GTP + S-Adenosyl-L-methionine + Reduced acceptor <=> (8S)-3',8-Cyclo-7,8-dihydroguanosine 5'-triphosphate + 5'-Deoxyadenosine + L-Methionine + Acceptor (R09394, EC 4.1.99.22). Catalysed by GTP 3',8-cyclase: moaA (LF296_08005).
Precursor Z => Molybdopterin. Precursor Z + 2 Thiocarboxy-[sulfur-carrier protein] <=> Molybdopterin + 2 Sulfur-carrier protein (R09395, EC 2.8.1.12). Catalysed by molybdopterin synthase catalytic subunit: LF296_08015.
Adenylated molybdopterin => Molybdoenzyme molybdenum cofactor. Adenylated molybdopterin + Molybdate <=> Molybdoenzyme molybdenum cofactor + AMP + H2O (R09735, EC 2.10.1.1). Catalysed by molybdopterin molybdotransferase: LF296_08025.
3-Aminopropanal => beta-Alanine. 3-Aminopropanal + NAD+ + H2O <=> beta-Alanine + NADH + H+ (R00904, EC 1.2.1.3). Catalysed by aldehyde dehydrogenase (NAD+): LF296_04960.
8-Amino-7-(carboxyamino)nonanoate => Dethiobiotin. 8-Amino-7-(carboxyamino)nonanoate + ATP <=> Dethiobiotin + ADP + Orthophosphate (R12934, EC 6.3.3.3). Catalysed by dethiobiotin synthetase: bioD.
Chorismate => 4-Amino-4-deoxychorismate. Chorismate + L-Glutamine <=> 4-Amino-4-deoxychorismate + L-Glutamate (R01716, EC 2.6.1.85). Catalysed by para-aminobenzoate synthetase component I: LF296_03640.
4-Amino-4-deoxychorismate => 4-Aminobenzoate. 4-Amino-4-deoxychorismate <=> 4-Aminobenzoate + Pyruvate (R05553, EC 4.1.3.38). Catalysed by 4-amino-4-deoxychorismate lyase: pabC (LF296_06180).
Phylloquinone => Phylloquinol. Phylloquinone + NADH + H+ <=> Phylloquinol + NAD+ (R03816, EC 1.6.5.2). Catalysed by NAD(P)H dehydrogenase (quinone): LF296_08680; NAD(P)H dehydrogenase (quinone): wrbA (LF296_02340), LF296_04580, LF296_14475.
Heme => Heme O. Heme + H2O + trans,trans-Farnesyl diphosphate <=> Heme O + Diphosphate (R07411, EC 2.5.1.141). Catalysed by heme o synthase: cyoE (LF296_06505).
GTP => 7,8-Dihydroneopterin 3'-triphosphate. GTP + H2O <=> 7,8-Dihydroneopterin 3'-triphosphate + Formate (R00424, EC 3.5.4.16). Catalysed by GTP cyclohydrolase IA: folE.
7,8-Dihydroneopterin 3'-triphosphate => 6-Pyruvoyltetrahydropterin. 7,8-Dihydroneopterin 3'-triphosphate <=> 6-Pyruvoyltetrahydropterin + Triphosphate (R04286, EC 4.2.3.12). Catalysed by 6-pyruvoyltetrahydropterin/6-carboxytetrahydropterin synthase: LF296_09745.
4-Methyl-5-(2-phosphooxyethyl)thiazole + 4-Amino-5-hydroxymethyl-2-methylpyrimidine diphosphate => Thiamin monophosphate. 4-Amino-5-hydroxymethyl-2-methylpyrimidine diphosphate + 4-Methyl-5-(2-phosphooxyethyl)thiazole <=> Diphosphate + Thiamin monophosphate (R03223, EC 2.5.1.3). Catalysed by thiamine-phosphate pyrophosphorylase: thiE.
Menaquinone => Menaquinol. Menaquinone + H+ + NADH <=> Menaquinol + NAD+ (R02964, EC 1.6.5.2). Catalysed by NAD(P)H dehydrogenase (quinone): LF296_08680; NAD(P)H dehydrogenase (quinone): wrbA, LF296_04580, LF296_14475.
NAD+ => NADP+. ATP + NAD+ <=> ADP + NADP+ (R00104, EC 2.7.1.23). Catalysed by NAD+ kinase: LF296_09995.
Dihydrofolate <=> Folate. Dihydrofolate + NAD+ <=> Folate + NADH + H+ (R02235, EC 1.5.1.3). Catalysed by dihydrofolate reductase: LF296_16065.
Folate => Tetrahydrofolate. Tetrahydrofolate + 2 NAD+ <=> Folate + 2 NADH + 2 H+ (R00937, EC 1.5.1.3). Catalysed by dihydrofolate reductase: LF296_16065.
Tetrahydrofolate <=> THF-L-glutamate. ATP + Tetrahydrofolate + L-Glutamate <=> ADP + Orthophosphate + THF-L-glutamate (R00942, EC 6.3.2.17). Catalysed by dihydrofolate synthase / folylpolyglutamate synthase: folC.
Folate => Tetrahydrofolate. Tetrahydrofolate + 2 NADP+ <=> Folate + 2 NADPH + 2 H+ (R00940, EC 1.5.1.3). Catalysed by dihydrofolate reductase: LF296_16065.
Dihydrofolate <=> Folate. Dihydrofolate + NADP+ <=> Folate + NADPH + H+ (R02236, EC 1.5.1.3). Catalysed by dihydrofolate reductase: LF296_16065.
UDP-glucuronate <=> UDP-D-galacturonate (R01385, EC 5.1.3.6). Catalysed by UDP-glucuronate 4-epimerase: LF296_15555.
Thiamine => 5-(2-Hydroxyethyl)-4-methylthiazole + 4-Amino-5-hydroxymethyl-2-methylpyrimidine. Thiamine + H2O <=> 4-Amino-5-hydroxymethyl-2-methylpyrimidine + 5-(2-Hydroxyethyl)-4-methylthiazole + H+ (R02133, EC 3.5.99.2). Catalysed by thiaminase (transcriptional activator TenA): tenA (LF296_00960).
4-Amino-5-hydroxymethyl-2-methylpyrimidine => 4-Amino-2-methyl-5-(phosphooxymethyl)pyrimidine. ATP + 4-Amino-5-hydroxymethyl-2-methylpyrimidine <=> ADP + 4-Amino-2-methyl-5-(phosphooxymethyl)pyrimidine (R03471, EC 2.7.1.49). Catalysed by hydroxymethylpyrimidine/phosphomethylpyrimidine kinase: LF296_04470.
5-(2-Hydroxyethyl)-4-methylthiazole => 4-Methyl-5-(2-phosphooxyethyl)thiazole. ATP + 5-(2-Hydroxyethyl)-4-methylthiazole <=> ADP + 4-Methyl-5-(2-phosphooxyethyl)thiazole (R04448, EC 2.7.1.50). Catalysed by hydroxyethylthiazole kinase: thiM (LF296_06700).
Enzyme N6-(dihydrolipoyl)lysine <=> Enzyme N6-(lipoyl)lysine. Enzyme N6-(dihydrolipoyl)lysine + NAD+ <=> Enzyme N6-(lipoyl)lysine + NADH + H+ (R07618, EC 1.8.1.4). Catalysed by dihydrolipoyl dehydrogenase: lpdA (LF296_14360).
L-Methionine => S-Adenosyl-L-methionine. Orthophosphate + Diphosphate + S-Adenosyl-L-methionine <=> ATP + L-Methionine + H2O (R00177, EC 2.5.1.6). Catalysed by S-adenosylmethionine synthetase: metK (LF296_07420).
Nicotinamide => Nicotinate. Nicotinamide + H2O <=> Nicotinate + Ammonia (R01268, EC 3.5.1.19). Catalysed by nicotinamidase/pyrazinamidase: pncA (LF296_00330).
Nicotinate => Nicotinate D-ribonucleotide. Nicotinate D-ribonucleotide + Diphosphate + ADP + Orthophosphate <=> Nicotinate + 5-Phospho-alpha-D-ribose 1-diphosphate + ATP + H2O + H+ (R01724, EC 6.3.4.21). Catalysed by nicotinate phosphoribosyltransferase: pncB (LF296_00415).
Cob(I)alamin => Cobamide coenzyme. ATP + Cob(I)alamin <=> Triphosphate + Cobamide coenzyme (R01492, EC 2.5.1.17). Catalysed by cob(I)alamin adenosyltransferase: LF296_15390.
3-(4-Hydroxyphenyl)pyruvate => Homogentisate. 3-(4-Hydroxyphenyl)pyruvate + Oxygen <=> Homogentisate + CO2 (R02521, EC 1.13.11.27). Catalysed by 4-hydroxyphenylpyruvate dioxygenase: hppD (LF296_07850).
L-Cysteine => [Enzyme]-S-sulfanylcysteine. [Enzyme]-cysteine + L-Cysteine <=> [Enzyme]-S-sulfanylcysteine + L-Alanine (R07460, EC 2.8.1.7). Catalysed by cysteine desulfurase: LF296_06830.
7,8-Dihydrobiopterin => Tetrahydrobiopterin. Tetrahydrobiopterin + NADP+ <=> 7,8-Dihydrobiopterin + NADPH + H+ (R11765, EC 1.5.1.3). Catalysed by dihydrofolate reductase: LF296_16065.
THF-polyglutamate <=> THF-polyglutamate. ATP + THF-polyglutamate(n) + L-Glutamate <=> ADP + Orthophosphate + THF-polyglutamate(n+1) (R04241, EC 6.3.2.17). Catalysed by dihydrofolate synthase / folylpolyglutamate synthase: folC.

Modules complete in this genome
Tetrahydrofolate biosynthesis, GTP => THF (M00126)
Adenine ribonucleotide biosynthesis, IMP => ADP,ATP (M00049)
Pyrimidine ribonucleotide biosynthesis, UMP => UDP/UTP,CDP/CTP (M00052)
Glutathione biosynthesis, glutamate => glutathione (M00118)
Pantothenate biosynthesis, valine/L-aspartate => pantothenate (M00119)
Coenzyme A biosynthesis, pantothenate => CoA (M00120)
Heme biosynthesis, plants and bacteria, glutamate => heme (M00121)
Biotin biosynthesis, pimeloyl-ACP/CoA => biotin (M00123)
Pimeloyl-ACP biosynthesis, BioC-BioH pathway, malonyl-ACP => pimeloyl-ACP (M00572)
Siroheme biosynthesis, glutamyl-tRNA => siroheme (M00846)
Lipoic acid biosynthesis, plants and bacteria, octanoyl-ACP => dihydrolipoyl-E2/H (M00881)
